2-O-alpha-Mannosyl-D-glycerate Degradation (PW509616)

Organism: Stenotrophomonas maltophilia K279a
Category: Metabolic
Propagated by homology from PW002096

Summary
2-O-α-Mannosyl-D-glycerate (MG; also named as Alpha-Mannosylglycerate) is an organic compound that will affect the osmosis in hyperthermophilic archaea and bacteria. In E.coli, 2-O-α-mannosyl-D-glycerate PTS permease (mngA) import MG into cell, and then phosphorylate MG to 2-O-(6-phospho-α-mannosyl)-D-glycerate by phosphocarrier protein HPr. 2-O-(6-phospho-α-mannosyl)-D-glycerate is converted to glyceric acid as well as mannose 6-phosphate by alpha-mannosidase mngB. Finally, glyceric acid is catalyzed to 2-Phospho-D-glyceric acid with ATP as energy source by Glycerate kinase 2. E.coli can't use MG as osmotic stress protection, but it can use MG as a carbon source.